AGORA2 Blautia nov ERR1022275: Reactions with no subsystem
Organism: Blautia nov ERR1022275
3 reactions and 11 genes.

- ADP [cytosol] + 4 H+ [extracellular space] + phosphate [cytosol] => ATP [cytosol] + H2O [cytosol] + 3 H+ [cytosol]. ATP synthase (four protons for one ATP) (EC 3.6.3.14), encoded by ERR1022275.contigs.RAST.CDS.2584 and unknown genes and ERR1022275.contigs.RAST.CDS.2582 and unknown gene and ERR1022275.contigs.RAST.CDS.2583 and unknown gene and ERR1022275.contigs.RAST.CDS.2581 and ERR1022275.contigs.RAST.CDS.2580.
- 2 H+ [cytosol] + 0.5 O2 [cytosol] + Ubiquinol-8 [cytosol] => H2O [cytosol] + 2 H+ [extracellular space] + Ubiquinone-8 [cytosol]. cytochrome oxidase bd (ubiquinol-8: 2 protons) (EC 1.10.3.14), encoded by unknown genes and (ERR1022275.contigs.RAST.CDS.354 or ERR1022275.contigs.RAST.CDS.1781 or ERR1022275.contigs.RAST.CDS.2317) and (ERR1022275.contigs.RAST.CDS.355 or ERR1022275.contigs.RAST.CDS.722 or ERR1022275.contigs.RAST.CDS.3401) and unknown gene.
- 0.0030965 10-Formyltetrahydrofolate + 0.0030965 2-Demethylmenaquinone 8 + 0.0030965 5-Methyltetrahydrofolate + 0.0030965 acyl carrier protein + 0.025011 Peptidoglycan polymer (n subunits) + 0.0030965 Adenosylcobalamin + 0.42793 L-alanine + 0.0030965 S-Adenosyl-L-methionine + 0.2467 L-arginine + 0.20083 L-asparagine + 0.20083 L-aspartate + 40.1102 ATP + 0.0030965 calcium(2+) + 0.0030965 Chloride + 0.010648 cardiolipin (tetraoctadecanoyl, n-C18:0) + 0.010648 cardiolipin (14-methyl-hexadecanoyl, anteiso-C17) + 0.010648 cardiolipin (15-methyl-hexadecanoyl, iso-C17) + 0.0030965 CoA + 0.0030965 Co2+ + 0.084104 CTP + 0.0030965 Cu2+ + 0.076147 L-cysteine + 0.018038 dATP + 0.014006 dCTP + 0.014006 dGTP + DNA replication + 0.018038 dTTP + 0.0030965 FAD + 0.0030965 Fe2+ + 0.0030965 Fe3+ + 0.21909 L-glutamine + 0.21909 L-glutamate + 0.50987 Glycine + 0.001806 glycerol teichoic acid (n=45), linked, unsubstituted + 0.001806 glycerol teichoic acid (n=45), linked, D-ala substituted + 0.001806 glycerol teichoic acid (n=45), linked, glucose substituted + 0.0030965 Reduced glutathione + 0.13541 GTP + 35.5403 H2O + 0.079264 L-histidine + 0.2418 L-isoleucine + 0.0030965 potassium + 0.37539 L-leucine + 0.28544 L-lysine + 0.1278 L-methionine + 0.0030965 magnesium + 0.0030965 Mn2+ + 0.0030965 Menaquinone 8 + 0.0030965 NAD+ + 0.0030965 NADP+ + 0.010648 phosphatidylethanolamine (dioctadecanoyl, n-C18:0) + 0.010648 Phosphatidylethanolamine (14-methyl-hexadecanoyl, anteiso-C17) + 0.010648 Phosphatidylethanolamine (15-methyl-hexadecanoyl, iso-C17) + 0.010648 Phosphatidylglycerol (dioctadecanoyl, n-C18:0) + 0.010648 Phosphatidylglycerol (14-methyl-hexadecanoyl, anteiso-C17) + 0.010648 Phosphatidylglycerol (15-methyl-hexadecanoyl, iso-C17) + 0.15452 L-phenylalanine + 0.0030965 Protoheme + 0.18435 L-proline + Protein biosynthesis + 0.0030965 Putrescine + 0.0030965 Pyridoxal 5-phosphate + 0.0030965 Ubiquinone-8 + 0.0030965 Riboflavin + RNA transcription + 0.17946 L-serine + 0.0030965 Siroheme + 0.0030965 sulfate + 0.0030965 Spermidine + 0.001885 minor teichoic acid (acetylgalactosamine glucose phosphate, n=30) + 0.001806 teichuronic acid (GlcA + GalNac, 45 repeating unit) + 0.0030965 5,6,7,8-Tetrahydrofolate + 0.0030965 Thiamine diphosphate + 0.21107 L-threonine + 0.047202 L-tryptophan + 0.12068 L-tyrosine + 0.025011 Undecaprenyl diphosphate + 0.001806 UDP-D-glucuronate + 0.090832 UTP + 0.35223 L-valine + 0.0030965 Zinc => 0.025011 Peptidoglycan polymer (n-1 subunits) + 40 ADP + 0.0030965 apoprotein + Produced biomass + 0.0030965 Cobinamide + 0.0030965 5,6-Dimethylbenzimidazole + 40 H+ + 39.9969 phosphate + 0.48461 Diphosphate in the cytosol. bio1, no gene assigned.